Nicotinate and nicotinamide metabolism in Arabidopsis thaliana
Subsystem of Model Exported from COBRA Toolbox (emilpaulitz/PCM), a genome-scale metabolic model of Arabidopsis thaliana. It holds 12 reactions and 42 genes.

- O2, oxygen + Aspartate → Hydrogen peroxide + iminoaspartate in the chloroplast. L-aspartate:oxygen oxidoreductase (EC 1.4.3.16), no gene assigned.
- Nicotinamide adenine dinucleotide + Nicotinamide adenine dinucleotide phosphate - reduced ⇌ Nicotinamide adenine dinucleotide - reduced + Nicotinamide adenine dinucleotide phosphate in the chloroplast. NADPH:NAD+ oxidoreductase (EC 1.6.1.1, 1.6.1.2, 1.6.1.3), no gene assigned.
- H2O, water + Nicotinamide adenine dinucleotide → Adenosine 5-monophosphate + 2 H+, proton + Nicotinamide D-ribonucleotide in the chloroplast. NAD+ phosphohydrolase (EC 3.6.1.22, 3.6.1.9), encoded by NUDX19. Imported from aragem model, gpr from Uniprot
- H2O, water + H+, proton + Nicotinamide → Ammonia + Nicotinate in the chloroplast. nicotinamide amidohydrolase (EC 3.5.1.19), encoded by GRMZM2G022192_T01.CDS or GRMZM5G819320_T01.CDS or GRMZM2G022192_T03.CDS or GRMZM5G819320_T02.CDS or GRMZM2G022192_T02.CDS or GRMZM2G443495_T02.CDS or GRMZM2G053466_T07.CDS or GRMZM2G169087_T01.CDS or GRMZM2G117614_T01.CDS or GRMZM2G053466_T08.CDS or GRMZM2G117614_T04.CDS or GRMZM2G111309_T01.CDS or GRMZM2G053466_T04.CDS or GRMZM2G443495_T04.CDS or GRMZM2G443495_T05.CDS or GRMZM2G159542_T02.CDS or GRMZM2G117614_T03.CDS or GRMZM2G443495_T01.CDS or GRMZM2G053466_T03.CDS or GRMZM2G159542_T01.CDS or GRMZM2G053466_T01.CDS or GRMZM2G053466_T02.CDS or GRMZM2G103825_T01.CDS or GRMZM2G023023_T01.CDS or GRMZM2G053466_T06.CDS or GRMZM2G443495_T03.CDS or GRMZM2G117614_T02.CDS or GRMZM2G053466_T05.CDS. Evidence and GPR from Uniprot or BRENDA
- H2O, water + Adenosine 5-triphosphate + 5-Phosphoribosyl 1-pyrophosphate + Nicotinate → Adenosine 5-diphosphate + Orthophosphate + Diphosphate, Pyrophosphate + H+, proton + Nicotinic acid ribonucleotide in the chloroplast. 5-phospho-alpha-D-ribose 1-diphosphate:nicotinate ligase (ADP, diphosphate-forming) (EC 6.3.4.21), encoded by Potri.007G045400 or Potri.005G139800. Evidence and GPR from Uniprot or BRENDA
- Adenosine 5-triphosphate + H+, proton + Nicotinamide D-ribonucleotide → Nicotinamide adenine dinucleotide + Diphosphate, Pyrophosphate in the chloroplast. ATP:nicotinamide-nucleotide adenylyltransferase (EC 2.7.7.1, 2.7.7.18), encoded by unknown gene. Evidence and GPR from Uniprot or BRENDA
- Adenosine 5-triphosphate + H+, proton + Nicotinic acid ribonucleotide → Diphosphate, Pyrophosphate + Deamino-NAD+ in the chloroplast. ATP:nicotinamide-nucleotide adenylyltransferase (EC 2.7.7.1, 2.7.7.18), encoded by Potri.005G032300 or Potri.013G021900 or Potri.T047200. Evidence and GPR from Uniprot or BRENDA
- H2O, water + Deamino-NAD+ → Adenosine 5-monophosphate + 2 H+, proton + Nicotinic acid ribonucleotide in the chloroplast. deamino-NAD+ nucleotidohydrolase (EC 3.6.1.22, 3.6.1.9), encoded by NUDX19. Imported from aragem model, gpr from Uniprot
- Adenosine 5-triphosphate + Ammonia + Deamino-NAD+ → Nicotinamide adenine dinucleotide + Diphosphate, Pyrophosphate + Adenosine 5-monophosphate + H+, proton in the chloroplast. deamido-NAD+:ammonia ligase (AMP-forming) (EC 6.3.1.5, 6.3.5.1), encoded by unknown gene. Evidence and GPR from Uniprot or BRENDA
- H2O, water + Adenosine 5-triphosphate + Glutamine + Deamino-NAD+ → Nicotinamide adenine dinucleotide + Diphosphate, Pyrophosphate + Adenosine 5-monophosphate + Glutamate + H+, proton in the chloroplast. deamido-NAD+:L-glutamine amido-ligase (AMP-forming) (EC 6.3.5.1), encoded by Potri.003G143700 or Potri.001G087400. Evidence and GPR from Uniprot or BRENDA
- H2O, water + Nicotinamide adenine dinucleotide phosphate → Nicotinamide adenine dinucleotide + Orthophosphate in the chloroplast. NADP+ 2'-phosphohydrolase (EC 3.1.3.108), encoded by GRMZM5G839422_T01.CDS or GRMZM2G110063_T01.CDS or GRMZM2G110063_T02.CDS. Evidence and GPR from Uniprot or BRENDA
- H2O, water + Nicotinamide adenine dinucleotide + Succinate semialdehyde → Nicotinamide adenine dinucleotide - reduced + H+, proton + Succinate in the chloroplast. succinate-semialdehyde:NAD+ oxidoreductase (EC 1.2.1.16, 1.2.1.24), encoded by Potri.016G102000 or Potri.010G174000 or Potri.008G081900. Evidence and GPR from Uniprot or BRENDA

Genes: NUDX19, GRMZM5G839422_T01.CDS, GRMZM2G110063_T01.CDS, GRMZM2G110063_T02.CDS, GRMZM2G022192_T01.CDS, GRMZM5G819320_T01.CDS, GRMZM2G022192_T03.CDS, GRMZM5G819320_T02.CDS, GRMZM2G022192_T02.CDS, GRMZM2G443495_T02.CDS, GRMZM2G053466_T07.CDS, GRMZM2G169087_T01.CDS, GRMZM2G117614_T01.CDS, GRMZM2G053466_T08.CDS, GRMZM2G117614_T04.CDS, GRMZM2G111309_T01.CDS, GRMZM2G053466_T04.CDS, GRMZM2G443495_T04.CDS, GRMZM2G443495_T05.CDS, GRMZM2G159542_T02.CDS, GRMZM2G117614_T03.CDS, GRMZM2G443495_T01.CDS, GRMZM2G053466_T03.CDS, GRMZM2G159542_T01.CDS, GRMZM2G053466_T01.CDS, GRMZM2G053466_T02.CDS, GRMZM2G103825_T01.CDS, GRMZM2G023023_T01.CDS, GRMZM2G053466_T06.CDS, GRMZM2G443495_T03.CDS, GRMZM2G117614_T02.CDS, GRMZM2G053466_T05.CDS, Potri.016G102000, Potri.010G174000, Potri.008G081900, Potri.003G143700, Potri.001G087400, Potri.007G045400, Potri.005G139800, Potri.005G032300, Potri.013G021900, Potri.T047200